# Biosynthesis of secondary metabolites - Halichoeres trimaculatus (threespot wrasse) (part 2 of 2)
KEGG pathway htc01110
Organism: Halichoeres trimaculatus (threespot wrasse) (Eukaryotes > Animals > Fishes > other Teleostei)
Projected from a reference pathway through KEGG orthologs, so not all of it need apply to this organism.
Only part of this genome's gene assignments is listed here.

Further reactions
Links D-Glyceraldehyde and D-Glycerate. D-Glyceraldehyde + NAD+ + H2O <=> D-Glycerate + NADH + H+ (R01752, EC 1.2.1.3). Catalysed by aldehyde dehydrogenase family 9 member A1: 141788973, aldh9a1b; aldehyde dehydrogenase family 7 member A1: aldh7a1.
Links Glycerol and Triacylglycerol. Glycerol + Fatty acid <=> Triacylglycerol (R01350, EC 3.1.1.34). Catalysed by lipoprotein lipase: lpla (141788950), lpl2a (141789078).
Links Triacylglycerol and 1,2-Diacyl-sn-glycerol. Triacylglycerol + H2O <=> 1,2-Diacyl-sn-glycerol + Fatty acid (R02250, EC 3.1.1.3). Catalysed by bile salt-stimulated lipase: 141805396; patatin-like phospholipase domain-containing protein 3: pnpla3 (141810873); pancreatic lipase-related protein 1: 141795211; patatin-like phospholipase domain-containing protein 2: 141796636, 141796676, pnpla2 (141797045), pnpla1 (141798813); hepatic triacylglycerol lipase: lipca (141787753); endothelial lipase: lipg (141790497).
1,2-Diacyl-sn-glycerol <=> Phosphatidate. Phosphatidate + H2O <=> 1,2-Diacyl-sn-glycerol + Orthophosphate (R02239, EC 3.1.3.4). Catalysed by phospholipid phosphatase: 141787217, plpp2b (141789389), plpp3 (141789476), 141790403, 141804866, plpp1a (141805114), plpp2a (141806519), ppap2d (141809002); phosphatidate phosphatase LPIN: lpin1a (141787492), 141795978, lpin1b (141802045), lpin2 (141804144), 141807797; diacylglycerol diphosphate phosphatase / phosphatidate phosphatase: plpp5 (141791008), plpp4 (141795037).
Phosphatidylserine <=> Phosphatidylethanolamine. Phosphatidylserine <=> Phosphatidylethanolamine + CO2 (R02055, EC 4.1.1.65). Catalysed by phosphatidylserine decarboxylase: pisd (141804994).
Phosphatidylethanolamine <=> Phosphatidate. Phosphatidylethanolamine + H2O <=> Ethanolamine + Phosphatidate (R02051, EC 3.1.4.4). Catalysed by phospholipase D1/2: pld2 (141791387), pld1a (141806152), pld1b (141807457); phospholipase D3/4: pld3 (141797358), pld4 (141807034).
Phosphatidylcholine <=> Phosphatidate. Phosphatidylcholine + H2O <=> Phosphatidate + Choline (R01310, EC 3.1.4.4). Catalysed by phospholipase D1/2: pld2, pld1a, pld1b; phospholipase D3/4: pld3, pld4.
Phosphatidate <=> 1-Acyl-sn-glycerol 3-phosphate. Phosphatidate + CoA <=> 1-Acyl-sn-glycerol 3-phosphate + Acyl-CoA (R02241, EC 2.3.1.51). Catalysed by lysophosphatidate acyltransferase: agpat2 (141805941); lysocardiolipin and lysophospholipid acyltransferase: lclat1 (141806021); lysophospholipid acyltransferase 1/2: mboat1 (141801340), mboat2b (141802404), mboat2a (141806841); lysophosphatidic acid acyltransferase / lysophosphatidylinositol acyltransferase: agpat4 (141795003), agpat3 (141808283); lysophosphatidiate acyltransferase: agpat5 (141795588).
1,2-Diacyl-sn-glycerol <=> Phosphatidate. ATP + 1,2-Diacyl-sn-glycerol <=> ADP + Phosphatidate (R02240, EC 2.7.1.107). Catalysed by diacylglycerol kinase (ATP): dgkza (141785732), dgke (141787167), dgkq (141793324), dgkab (141795737), 141796341, dgkd (141798138), dgkaa (141799814), dgkb (141800553), dgkh (141808124), dgkg (141808216), dgki (141810378), 141811180.
Links Triacylglycerol and 1,2-Diacyl-sn-glycerol. Triacylglycerol + CoA <=> 1,2-Diacyl-sn-glycerol + Acyl-CoA (R02251, EC 2.3.1.20). Catalysed by diacylglycerol O-acyltransferase 1: dgat1b (141800711), dgat1a (141802749); diacylglycerol O-acyltransferase 2: mogat3b (141791730), dgat2 (141792293).
Phosphatidylcholine <=> (9Z,12Z,15Z)-Octadecatrienoic acid. Phosphatidylcholine + H2O <=> 1-Acyl-sn-glycero-3-phosphocholine + (9Z,12Z,15Z)-Octadecatrienoic acid (R07859, EC 3.1.1.4). Catalysed by cytosolic phospholipase A2: pla2g4ab (141789477), 141809639; calcium-independent phospholipase A2: pla2g6 (141786236).
Phosphatidylethanolamine <=> 1,2-Diacyl-sn-glycerol. Phosphatidylethanolamine + H2O <=> 1,2-Diacyl-sn-glycerol + Ethanolamine phosphate (R02052, EC 3.1.4.62). Catalysed by ceramide phosphoethanolamine synthase / phosphatidylethanolamine phospholipase C: samd8b (141785168), 141794637.
Phosphatidylethanolamine <=> Phosphatidyl-N-methylethanolamine. S-Adenosyl-L-methionine + Phosphatidylethanolamine <=> S-Adenosyl-L-homocysteine + Phosphatidyl-N-methylethanolamine (R02056, EC 2.1.1.17). Catalysed by phosphatidylethanolamine/phosphatidyl-N-methylethanolamine N-methyltransferase: pemt (141784732).
Phosphatidyl-N-methylethanolamine <=> Phosphatidyl-N-dimethylethanolamine. S-Adenosyl-L-methionine + Phosphatidyl-N-methylethanolamine <=> S-Adenosyl-L-homocysteine + Phosphatidyl-N-dimethylethanolamine (R03424, EC 2.1.1.71). Catalysed by phosphatidylethanolamine/phosphatidyl-N-methylethanolamine N-methyltransferase: pemt.
Phosphatidyl-N-dimethylethanolamine <=> Phosphatidylcholine. S-Adenosyl-L-methionine + Phosphatidyl-N-dimethylethanolamine <=> S-Adenosyl-L-homocysteine + Phosphatidylcholine (R01320, EC 2.1.1.71). Catalysed by phosphatidylethanolamine/phosphatidyl-N-methylethanolamine N-methyltransferase: pemt.
Phosphatidylethanolamine <=> 1,2-Diacyl-sn-glycerol. CDP-ethanolamine + 1,2-Diacyl-sn-glycerol <=> CMP + Phosphatidylethanolamine (R02057, EC 2.7.8.1). Catalysed by ethanolaminephosphotransferase: selenoi (141801778); choline/ethanolamine phosphotransferase: cept1b (141796547).
Phosphatidylserine <=> Phosphatidylethanolamine. Phosphatidylethanolamine + L-Serine <=> Phosphatidylserine + Ethanolamine (R07376, EC 2.7.8.29). Catalysed by phosphatidylserine synthase 2: ptdss2 (141796876).
ADP <=> ATP. ATP + NDP <=> ADP + Nucleoside triphosphate (R00331, EC 2.7.4.6). Catalysed by nucleoside-diphosphate kinase: nme2a (141785041), nme7 (141788727), nme6 (141802099), nme4 (141809369), 141809679, nme3 (141810226).
L-Ornithine <=> L-Glutamate 5-semialdehyde. L-Ornithine + 2-Oxoglutarate <=> L-Glutamate 5-semialdehyde + L-Glutamate (R00667, EC 2.6.1.13). Catalysed by ornithine--oxo-acid transaminase: oat (141785069).
L-Glutamate 5-semialdehyde <=> L-Glutamyl 5-phosphate. L-Glutamate 5-semialdehyde + Orthophosphate + NADP+ <=> L-Glutamyl 5-phosphate + NADPH + H+ (R03313, EC 1.2.1.41). Catalysed by delta-1-pyrroline-5-carboxylate synthetase: aldh18a1, 141795520.
L-Ornithine <=> Putrescine. L-Ornithine <=> Putrescine + CO2 (R00670, EC 4.1.1.17). Catalysed by ornithine decarboxylase: odc1 (141806986), 141809726.
S-Adenosylmethioninamine + Putrescine <=> Spermidine. S-Adenosylmethioninamine + Putrescine <=> 5'-Methylthioadenosine + Spermidine (R01920, EC 2.5.1.16). Catalysed by spermidine synthase: srm (141798719), 141799549.
sn-Glycerol 3-phosphate <=> Glycerone phosphate. sn-Glycerol 3-phosphate + NAD+ <=> Glycerone phosphate + NADH + H+ (R00842, EC 1.1.1.8). Catalysed by glycerol-3-phosphate dehydrogenase (NAD+): gpd1c (141785988), 141791362, 141800155.
sn-Glycerol 3-phosphate <=> Glycerone phosphate. sn-Glycerol 3-phosphate + FAD <=> Glycerone phosphate + FADH2 (R00848, EC 1.1.5.3). Catalysed by glycerol-3-phosphate dehydrogenase: gpd2 (141786148).
sn-Glycerol 3-phosphate <=> 1-Acyl-sn-glycerol 3-phosphate. sn-Glycerol 3-phosphate + Acyl-CoA <=> 1-Acyl-sn-glycerol 3-phosphate + CoA (R00851, EC 2.3.1.15). Catalysed by glycerol-3-phosphate O-acyltransferase 1/2: gpam (141785336), gpat2 (141790512).
D-Ribulose 5-phosphate <=> D-Xylulose 5-phosphate (R01529, EC 5.1.3.1). Catalysed by ribulose-phosphate 3-epimerase: rpe (141808368).
3,4-Dihydroxy-5-polyprenylbenzoate <=> 3-Methoxy-4-hydroxy-5-polyprenylbenzoate. 3,4-Dihydroxy-5-polyprenylbenzoate + S-Adenosyl-L-methionine <=> 3-Methoxy-4-hydroxy-5-polyprenylbenzoate + S-Adenosyl-L-homocysteine (R08771, EC 2.1.1.114). Catalysed by polyprenyldihydroxybenzoate methyltransferase / 3-demethylubiquinol 3-O-methyltransferase: coq3 (141801028).
3-Methoxy-4-hydroxy-5-polyprenylbenzoate <=> 2-Polyprenyl-6-methoxyphenol. 3-Methoxy-4-hydroxy-5-polyprenylbenzoate <=> 2-Polyprenyl-6-methoxyphenol + CO2 (R08772, EC 4.1.1.130). Catalysed by 4-hydroxy-3-methoxy-5-polyprenylbenzoate decarboxylase: coq4 (141805100).
2-Polyprenyl-6-methoxy-1,4-benzoquinone <=> 2-Polyprenyl-3-methyl-6-methoxy-1,4-benzoquinone. 2-Polyprenyl-6-methoxy-1,4-benzoquinone + S-Adenosyl-L-methionine <=> 2-Polyprenyl-3-methyl-6-methoxy-1,4-benzoquinone + S-Adenosyl-L-homocysteine (R08774). Catalysed by 2-methoxy-6-polyprenyl-1,4-benzoquinol methylase: coq5.
2-Polyprenyl-3-methyl-5-hydroxy-6-methoxy-1,4-benzoquinone <=> Ubiquinone. 2-Polyprenyl-3-methyl-5-hydroxy-6-methoxy-1,4-benzoquinone + S-Adenosyl-L-methionine <=> Ubiquinone + S-Adenosyl-L-homocysteine (R08781, EC 2.1.1.64). Catalysed by polyprenyldihydroxybenzoate methyltransferase / 3-demethylubiquinol 3-O-methyltransferase: coq3.
2-Polyprenyl-3-methyl-6-methoxy-1,4-benzoquinone <=> 2-Polyprenyl-3-methyl-5-hydroxy-6-methoxy-1,4-benzoquinone. 2-Polyprenyl-3-methyl-6-methoxy-1,4-benzoquinone + NADH + Oxygen <=> 2-Polyprenyl-3-methyl-5-hydroxy-6-methoxy-1,4-benzoquinone + NAD+ + H2O (R13408, EC 1.14.13.253). Catalysed by 3-demethoxyubiquinone 3-hydroxylase (NADH): coq7 (141807204).
D-Fructose 6-phosphate <=> D-Fructose 1,6-bisphosphate. ATP + D-Fructose 6-phosphate <=> ADP + D-Fructose 1,6-bisphosphate (R00756, EC 2.7.1.11). Catalysed by 6-phosphofructokinase 1: pfkmb (141787147), pfkma (141798910), 141803961, pfkpa (141807192), pfkla (141808011).
D-Fructose 1,6-bisphosphate <=> Glycerone phosphate + D-Glyceraldehyde 3-phosphate (R01068, EC 4.1.2.13). Catalysed by fructose-bisphosphate aldolase, class I: 141785020, aldocb (141791531), aldob (141793216), 141797714.
D-Glyceraldehyde 3-phosphate <=> Glycerone phosphate (R01015, EC 5.3.1.1). Catalysed by triosephosphate isomerase (TIM): tpi1b (141800733), tpi1a (141803590).
D-Glyceraldehyde 3-phosphate <=> 3-Phospho-D-glyceroyl phosphate. D-Glyceraldehyde 3-phosphate + Orthophosphate + NAD+ <=> 3-Phospho-D-glyceroyl phosphate + NADH + H+ (R01061, EC 1.2.1.12). Catalysed by glyceraldehyde 3-phosphate dehydrogenase (phosphorylating): gapdh (141801030), 141802896; glyceraldehyde-3-phosphate dehydrogenase (phosphorylating), spermatogenic: gapdhs (141801350).
D-Ribose 5-phosphate <=> 5-Phospho-alpha-D-ribose 1-diphosphate. ATP + D-Ribose 5-phosphate <=> AMP + 5-Phospho-alpha-D-ribose 1-diphosphate (R01049, EC 2.7.6.1). Catalysed by ribose-phosphate pyrophosphokinase: 141786132, prps1b (141793012).
D-Ribose 5-phosphate <=> D-Ribulose 5-phosphate (R01056, EC 5.3.1.6). Catalysed by ribose 5-phosphate isomerase A: rpia (141807045).
D-Glyceraldehyde 3-phosphate + Sedoheptulose 7-phosphate <=> D-Erythrose 4-phosphate + D-Fructose 6-phosphate. Sedoheptulose 7-phosphate + D-Glyceraldehyde 3-phosphate <=> D-Erythrose 4-phosphate + D-Fructose 6-phosphate (R08575, EC 2.2.1.2). Catalysed by transaldolase: taldo1 (141787848).
L-2-Aminoadipate <=> 2-Oxoadipate. L-2-Aminoadipate + 2-Oxoglutarate <=> 2-Oxoadipate + L-Glutamate (R01939, EC 2.6.1.39). Catalysed by kynurenine/2-aminoadipate aminotransferase: aadat (141784147).
2-Oxoadipate <=> Glutaryl-CoA. 2-Oxoadipate + CoA + NAD+ <=> Glutaryl-CoA + CO2 + NADH + H+ (R01933, EC 1.2.1.-). Catalysed by dihydrolipoyl dehydrogenase: dld; 2-oxoglutarate dehydrogenase E2 component (dihydrolipoamide succinyltransferase): 141801494, dlst; 2-oxoadipate dehydrogenase E1 component: dhtkd1 (141796968).
L-2-Aminoadipate 6-semialdehyde <=> N6-(L-1,3-Dicarboxypropyl)-L-lysine. N6-(L-1,3-Dicarboxypropyl)-L-lysine + NAD+ + H2O <=> L-Glutamate + L-2-Aminoadipate 6-semialdehyde + NADH + H+ (R02313, EC 1.5.1.9). Catalysed by alpha-aminoadipic semialdehyde synthase: aass (141796946).
N6-(L-1,3-Dicarboxypropyl)-L-lysine <=> L-Lysine. N6-(L-1,3-Dicarboxypropyl)-L-lysine + NADP+ + H2O <=> L-Lysine + 2-Oxoglutarate + NADPH + H+ (R00716, EC 1.5.1.8). Catalysed by alpha-aminoadipic semialdehyde synthase: aass.
L-2-Aminoadipate <=> L-2-Aminoadipate 6-semialdehyde. L-2-Aminoadipate 6-semialdehyde + NAD+ + H2O <=> L-2-Aminoadipate + NADH + H+ (R03102, EC 1.2.1.31). Catalysed by aldehyde dehydrogenase family 7 member A1: aldh7a1.
L-2-Aminoadipate <=> L-2-Aminoadipate 6-semialdehyde. L-2-Aminoadipate 6-semialdehyde + NADP+ + H2O <=> L-2-Aminoadipate + NADPH + H+ (R03103, EC 1.2.1.31). Catalysed by aldehyde dehydrogenase family 7 member A1: aldh7a1.
Cephalosporin C <=> (7R)-7-(5-Carboxy-5-oxopentanoyl)aminocephalosporinate. Cephalosporin C + H2O + Oxygen <=> (7R)-7-(5-Carboxy-5-oxopentanoyl)aminocephalosporinate + Ammonia + Hydrogen peroxide (R07400, EC 1.4.3.3). Catalysed by D-amino-acid oxidase: 141789865.
S-Adenosyl-L-methionine <=> S-Adenosylmethioninamine. S-Adenosyl-L-methionine + H+ <=> S-Adenosylmethioninamine + CO2 (R00178, EC 4.1.1.50). Catalysed by S-adenosylmethionine decarboxylase: amd1 (141802053).
L-Arginine <=> Urea + L-Ornithine. L-Arginine + H2O <=> L-Ornithine + Urea (R00551, EC 3.5.3.1). Catalysed by arginase: arg1 (141785163), arg2 (141807097).
L-Arginine <=> L-Citrulline. 2 L-Arginine + 4 Oxygen + 3 NADPH + 3 H+ <=> 2 Nitric oxide + 2 L-Citrulline + 3 NADP+ + 4 H2O (R00557, EC 1.14.13.39). Catalysed by nitric-oxide synthase, brain: nos1 (141790234).
Propanoyl-CoA <=> (S)-Methylmalonyl-CoA. ATP + Propanoyl-CoA + HCO3- <=> ADP + Orthophosphate + (S)-Methylmalonyl-CoA (R01859, EC 6.4.1.3). Catalysed by propionyl-CoA carboxylase alpha subunit: pcca (141795214); propionyl-CoA carboxylase beta subunit: pccb (141806328).
Isocitrate <=> 2-Oxoglutarate. Isocitrate + NAD+ <=> 2-Oxoglutarate + CO2 + NADH + H+ (R00709, EC 1.1.1.41). Catalysed by isocitrate dehydrogenase (NAD+): 141787719, idh3b (141795247), idh3a (141796335), 141798942, idh3g (141798966).
Isocitrate <=> Oxalosuccinate. Isocitrate + NADP+ <=> Oxalosuccinate + NADPH + H+ (R01899, EC 1.1.1.42). Catalysed by isocitrate dehydrogenase: 141788228, idh2 (141796833), idh1 (141808251).
Oxalosuccinate <=> 2-Oxoglutarate. Oxalosuccinate <=> 2-Oxoglutarate + CO2 (R00268, EC 1.1.1.42). Catalysed by isocitrate dehydrogenase: 141788228, idh2, idh1.
(S)-Malate <=> Fumarate. (S)-Malate <=> Fumarate + H2O (R01082, EC 4.2.1.2). Catalysed by fumarate hydratase, class II: fh (141789164).
D-Glucose 1-phosphate <=> alpha-D-Glucose 6-phosphate (R00959, EC 5.4.2.2). Catalysed by phosphoglucomutase: pgm1 (141789286), 141804482; phosphoglucomutase / phosphopentomutase: pgm2 (141799850).
alpha-D-Glucose 6-phosphate <=> beta-D-Glucose 6-phosphate (R02739, EC 5.3.1.9). Catalysed by glucose-6-phosphate isomerase: gpib (141787773), gpia (141796690).
beta-D-Glucose 6-phosphate <=> D-Glucono-1,5-lactone 6-phosphate. beta-D-Glucose 6-phosphate + NADP+ <=> D-Glucono-1,5-lactone 6-phosphate + NADPH + H+ (R02736, EC 1.1.1.363, 1.1.1.49). Catalysed by hexose-6-phosphate dehydrogenase: h6pd (141807772).
D-Glucono-1,5-lactone 6-phosphate <=> 6-Phospho-D-gluconate. D-Glucono-1,5-lactone 6-phosphate + H2O <=> 6-Phospho-D-gluconate (R02035, EC 3.1.1.31). Catalysed by 6-phosphogluconolactonase: pgls (141810109); hexose-6-phosphate dehydrogenase: h6pd.
6-Phospho-D-gluconate <=> D-Ribulose 5-phosphate. 6-Phospho-D-gluconate + NADP+ <=> D-Ribulose 5-phosphate + CO2 + NADPH + H+ (R01528, EC 1.1.1.44). Catalysed by 6-phosphogluconate dehydrogenase: pgd (141799001).
6-Phospho-D-gluconate <=> D-Ribulose 5-phosphate. 6-Phospho-D-gluconate + NAD+ <=> D-Ribulose 5-phosphate + CO2 + NADH + H+ (R10221, EC 1.1.1.343). Catalysed by 6-phosphogluconate dehydrogenase: pgd.
alpha-D-Glucose 6-phosphate <=> beta-D-Fructose 6-phosphate (R02740, EC 5.3.1.9). Catalysed by glucose-6-phosphate isomerase: gpib, gpia.
alpha-D-Glucose 6-phosphate <=> D-Fructose 6-phosphate (R13199, EC 5.3.1.9). Catalysed by glucose-6-phosphate isomerase: gpib, gpia.
D-Glucose 1-phosphate <=> D-Glucose 6-phosphate (R08639, EC 5.4.2.2). Catalysed by phosphoglucomutase: pgm1, 141804482.
D-Glucose 6-phosphate <=> D-Glucose. ATP + D-Glucose <=> ADP + D-Glucose 6-phosphate (R00299, EC 2.7.1.2). Catalysed by glucokinase: gck (141790498).
D-Glucono-1,5-lactone <=> D-Gluconic acid. D-Glucono-1,5-lactone + H2O <=> D-Gluconic acid (R01519, EC 3.1.1.17). Catalysed by gluconolactonase: rgn (141785876).
D-Gluconic acid <=> 6-Phospho-D-gluconate. ATP + D-Gluconic acid <=> ADP + 6-Phospho-D-gluconate (R01737, EC 2.7.1.12). Catalysed by gluconokinase: 141789898.
D-Glucose 6-phosphate <=> D-Glucose. D-Glucose 6-phosphate + H2O <=> D-Glucose + Orthophosphate (R00303, EC 3.1.3.9). Catalysed by glucose-6-phosphatase: g6pc1a.2 (141785166), g6pc1a.1 (141785187), g6pc3 (141785572), 141808673.
D-Glucose 6-phosphate <=> D-Fructose 6-phosphate (R00771, EC 5.3.1.9). Catalysed by glucose-6-phosphate isomerase: gpib, gpia.
D-Glucose 6-phosphate <=> 1D-myo-Inositol 3-phosphate (R07324, EC 5.5.1.4). Catalysed by myo-inositol-1-phosphate synthase: 141806069.
1D-myo-Inositol 3-phosphate <=> myo-Inositol. 1D-myo-Inositol 3-phosphate + H2O <=> myo-Inositol + Orthophosphate (R01187, EC 3.1.3.25). Catalysed by myo-inositol-1(or 4)-monophosphatase: 141804818.
Starch <=> D-Glucose 1-phosphate. Starch + Orthophosphate <=> Amylose + D-Glucose 1-phosphate (R02111, EC 2.4.1.1). Catalysed by glycogen phosphorylase: pygma (141792125), pygb (141794946), pygl (141807037), 141811294; glycogen debranching enzyme: agla (141804003).
Starch <=> Maltose + Dextrin. Starch <=> Dextrin + Maltose (R02112, EC 3.2.1.1). Catalysed by alpha-amylase: 141804304.
Maltodextrin <=> Maltose. Maltodextrin + H2O <=> Maltose (R11262, EC 3.2.1.1). Catalysed by alpha-amylase: 141804304.
alpha,alpha-Trehalose <=> D-Glucose. alpha,alpha-Trehalose + H2O <=> 2 D-Glucose (R00010, EC 3.2.1.28). Catalysed by alpha,alpha-trehalase: treh (141798171).
Succinate <=> Succinyl-CoA. GTP + Succinate + CoA <=> GDP + Orthophosphate + Succinyl-CoA (R00432, EC 6.2.1.4). Catalysed by succinyl-CoA synthetase alpha subunit: suclg1 (141787174); succinyl-CoA synthetase beta subunit: suclg2 (141798734), sucla2 (141808716).
Succinate <=> Succinyl-CoA. ITP + Succinate + CoA <=> IDP + Orthophosphate + Succinyl-CoA (R00727, EC 6.2.1.4). Catalysed by succinyl-CoA synthetase alpha subunit: suclg1; succinyl-CoA synthetase beta subunit: suclg2, sucla2.
Succinate <=> Fumarate. Quinone + Succinate <=> Hydroquinone + Fumarate (R02164, EC 1.3.5.1). Catalysed by succinate dehydrogenase (ubiquinone) flavoprotein subunit: sdha (141800326); succinate dehydrogenase (ubiquinone) iron-sulfur subunit: sdhb (141796915), 141799458; succinate dehydrogenase (ubiquinone) cytochrome b560 subunit: sdhc (141804441); succinate dehydrogenase (ubiquinone) membrane anchor subunit: sdhdb (141798191).
L-Threonine <=> Glycine. L-Threonine <=> Glycine + Acetaldehyde (R00751, EC 4.1.2.48). Catalysed by threonine aldolase: tha1 (141785207).
L-Threonine <=> 2-Oxobutanoate. L-Threonine <=> 2-Oxobutanoate + Ammonia (R00996, EC 4.3.1.19). Catalysed by threonine dehydratase: 141795580; L-serine/L-threonine ammonia-lyase: 141790812, sdsl.
Fe-coproporphyrin III <=> Coproporphyrin III. Fe-coproporphyrin III + 2 H+ <=> Coproporphyrin III + Fe2+ (R11329, EC 4.99.1.9). Catalysed by protoporphyrin/coproporphyrin ferrochelatase: fech.
AMP <=> ADP. ADP + H2O <=> AMP + Orthophosphate (R00122, EC 3.6.1.5). Catalysed by apyrase: entpd1, entpd3.
AMP <=> ADP. ATP + AMP <=> 2 ADP (R00127, EC 2.7.4.3). Catalysed by adenylate kinase: ak6 (141790978).
AMP <=> IMP. AMP + H2O <=> IMP + Ammonia (R00181, EC 3.5.4.6). Catalysed by AMP deaminase: ampd3a (141788205), ampd2a (141789987), ampd3b (141796410), ampd1 (141799335), ampd2b (141800057).
IMP <=> 1-(5'-Phosphoribosyl)-5-formamido-4-imidazolecarboxamide. IMP + H2O <=> 1-(5'-Phosphoribosyl)-5-formamido-4-imidazolecarboxamide (R01127, EC 3.5.4.10). Catalysed by phosphoribosylaminoimidazolecarboxamide formyltransferase / IMP cyclohydrolase: atic (141787415).
Xanthosine 5'-phosphate <=> Xanthine. Xanthosine 5'-phosphate + Diphosphate <=> Xanthine + 5-Phospho-alpha-D-ribose 1-diphosphate (R02142, EC 2.4.2.8). Catalysed by hypoxanthine phosphoribosyltransferase: hprt1 (141793059), hprt1l (141797081).
Xanthosine 5'-phosphate <=> Xanthosine. Xanthosine 5'-phosphate + H2O <=> Xanthosine + Orthophosphate (R02719, EC 3.1.3.5). Catalysed by 5'-nucleotidase: nt5m (141785195), nt5c2a (141795004), 141796754, 141801802, nt5c1aa (141802988), nt5c2b (141805247), nt5c2l1 (141805359), 141806043; 5'-nucleotidase: nt5e (141801875).
Xanthosine <=> Xanthine. Xanthosine + Orthophosphate <=> Xanthine + alpha-D-Ribose 1-phosphate (R02297, EC 2.4.2.1). Catalysed by purine-nucleoside phosphorylase: pnp4a (141794826), pnp6 (141796445), pnp4b (141800438), pnp5b (141804340), pnp5a (141811167).
AMP <=> ADP. Nucleoside triphosphate + AMP <=> NDP + ADP (R00333, EC 2.7.4.10). Catalysed by nucleoside-triphosphate--adenylate kinase: ak3 (141805649).
L-Asparagine <=> L-Aspartate. L-Asparagine + H2O <=> L-Aspartate + Ammonia (R00485, EC 3.5.1.1). Catalysed by L-asparaginase / beta-aspartyl-peptidase: asrgl1 (141795104), 141795128.
L-Asparagine <=> L-Aspartate. ATP + L-Aspartate + L-Glutamine + H2O <=> AMP + Diphosphate + L-Asparagine + L-Glutamate (R00578, EC 6.3.5.4). Catalysed by asparagine synthase (glutamine-hydrolysing): asns (141803420).
N-Acetylornithine <=> L-Ornithine. N-Acetylornithine + H2O <=> Acetate + L-Ornithine (R00669, EC 3.5.1.14). Catalysed by aminoacylase: 141795949.
(S)-Lactate <=> Pyruvate. (S)-Lactate + NAD+ <=> Pyruvate + NADH + H+ (R00703, EC 1.1.1.27). Catalysed by L-lactate dehydrogenase: ldha (141796499), ldhbb (141796892), ldhba (141810555).
Ethanol <=> Acetaldehyde. Ethanol + NADP+ <=> Acetaldehyde + NADPH + H+ (R00746, EC 1.1.1.2). Catalysed by alcohol dehydrogenase (NADP+): akr1a1b (141788740), akr1a1a (141790666).
Ethanol <=> Acetaldehyde. Ethanol + NAD+ <=> Acetaldehyde + NADH + H+ (R00754, EC 1.1.1.1). Catalysed by S-(hydroxymethyl)glutathione dehydrogenase / alcohol dehydrogenase: 141806379.
5-Phosphoribosylamine <=> 5-Phospho-alpha-D-ribose 1-diphosphate. 5-Phosphoribosylamine + Diphosphate + L-Glutamate <=> L-Glutamine + 5-Phospho-alpha-D-ribose 1-diphosphate + H2O (R01072, EC 2.4.2.14). Catalysed by amidophosphoribosyltransferase: ppat (141789029).
L-Leucine <=> 4-Methyl-2-oxopentanoate. L-Leucine + 2-Oxoglutarate <=> 4-Methyl-2-oxopentanoate + L-Glutamate (R01090, EC 2.6.1.42). Catalysed by branched-chain amino acid aminotransferase: bcat2, bcat1.
Butanoyl-CoA <=> Crotonoyl-CoA. Butanoyl-CoA + FAD <=> FADH2 + Crotonoyl-CoA (R01175, EC 1.3.3.6, 1.3.8.1, 1.3.8.7). Catalysed by acyl-CoA oxidase: acox1, 141805751, acox3; butyryl-CoA dehydrogenase: acads (141805023); acyl-CoA dehydrogenase: acadm (141804764); short-chain 2-methylacyl-CoA dehydrogenase: acadsb (141785160).
alpha-D-Glucose <=> beta-D-Glucose (R01602, EC 5.1.3.3). Catalysed by aldose 1-epimerase: galm (141795202).
beta-D-Glucose <=> beta-D-Glucose 6-phosphate. ATP + beta-D-Glucose <=> ADP + beta-D-Glucose 6-phosphate (R01600, EC 2.7.1.2). Catalysed by glucokinase: gck.
beta-D-Glucose <=> beta-D-Glucose 6-phosphate. beta-D-Glucose + ADP <=> beta-D-Glucose 6-phosphate + AMP (R09086, EC 2.7.1.147). Catalysed by ADP-dependent glucokinase: adpgk2 (141787366), adpgk (141796501).
alpha-D-Glucose <=> alpha-D-Glucose 6-phosphate. ATP + alpha-D-Glucose <=> ADP + alpha-D-Glucose 6-phosphate (R01786, EC 2.7.1.2). Catalysed by glucokinase: gck.
(S)-3-Hydroxybutanoyl-CoA <=> Acetoacetyl-CoA. (S)-3-Hydroxybutanoyl-CoA + NAD+ <=> Acetoacetyl-CoA + NADH + H+ (R01975, EC 1.1.1.35). Catalysed by 3-hydroxyacyl-CoA dehydrogenase: hadh (141808242); enoyl-CoA hydratase / 3-hydroxyacyl-CoA dehydrogenase / 3,2-trans-enoyl-CoA isomerase: ehhadh (141807903).
2-Hexaprenyl-3-methyl-5-hydroxy-6-methoxy-1,4-benzoquinone <=> Ubiquinone-6. 2-Hexaprenyl-3-methyl-5-hydroxy-6-methoxy-1,4-benzoquinone + S-Adenosyl-L-methionine <=> Ubiquinone-6 + S-Adenosyl-L-homocysteine (R02175, EC 2.1.1.64). Catalysed by polyprenyldihydroxybenzoate methyltransferase / 3-demethylubiquinol 3-O-methyltransferase: coq3.
Bilirubin <=> Bilirubin beta-diglucuronide. 2 UDP-glucuronate + Bilirubin <=> 2 UDP + Bilirubin beta-diglucuronide (R02389, EC 2.4.1.17). Catalysed by glucuronosyltransferase: 141784129, 141784360, 141788147, 141788319, 141790056, 141790135, 141790136, 141790138, 141790139, 141790763, 141791630, 141791631, 141791645, 141804267, 141804829, 141808810, 141811374.
Bilirubin beta-diglucuronide <=> D-Urobilinogen. Bilirubin beta-diglucuronide + 2 H2O + 3 Reduced acceptor <=> D-Urobilinogen + 2 D-Glucuronate + 3 Acceptor (R04979, EC 3.2.1.31). Catalysed by beta-glucuronidase: gusb (141792215).
Bilirubin <=> Biliverdin. Bilirubin + NAD+ <=> Biliverdin + NADH + H+ (R02391, EC 1.3.1.24). Catalysed by biliverdin reductase: blvra (141804676).
Bilirubin <=> Biliverdin. Bilirubin + NADP+ <=> Biliverdin + NADPH + H+ (R02393, EC 1.3.1.24). Catalysed by biliverdin reductase: blvra.
Prunasin <=> Mandelonitrile. Prunasin + H2O <=> Mandelonitrile + D-Glucose (R02558, EC 3.2.1.21). Catalysed by beta-glucosidase: gba3.
Long-chain acyl-CoA <=> Long-chain fatty acid. Long-chain acyl-CoA + H2O <=> Long-chain fatty acid + CoA (R09450, EC 3.1.2.2). Catalysed by acyl-coenzyme A thioesterase 1/2/4: 141804555; acyl-coenzyme A thioesterase THEM4: them4 (141800954); acyl-coenzyme A thioesterase 7: acot7 (141799375).
Long-chain acyl-CoA <=> Long-chain alcohol. Long-chain acyl-CoA + 2 NADPH + 2 H+ <=> Long-chain alcohol + 2 NADP+ + CoA (R10104, EC 1.2.1.84). Catalysed by alcohol-forming fatty acyl-CoA reductase: far1 (141796289), 141810708.
Prunasin <=> Amygdalin. Prunasin + D-Glucose <=> Amygdalin + H2O (R02985, EC 3.2.1.21). Catalysed by beta-glucosidase: gba3.
(S)-3-Hydroxybutanoyl-CoA <=> Crotonoyl-CoA. (S)-3-Hydroxybutanoyl-CoA <=> Crotonoyl-CoA + H2O (R03026, EC 4.2.1.17). Catalysed by enoyl-CoA hydratase: echs1 (141795073); enoyl-CoA hydratase / 3-hydroxyacyl-CoA dehydrogenase / 3,2-trans-enoyl-CoA isomerase: ehhadh; enoyl-CoA hydratase / long-chain 3-hydroxyacyl-CoA dehydrogenase: hadhaa (141801929), hadhab (141806343).
(S)-2-Methylbutanoyl-CoA <=> 2-Methylbut-2-enoyl-CoA. (S)-2-Methylbutanoyl-CoA + Acceptor <=> 2-Methylbut-2-enoyl-CoA + Reduced acceptor (R03172, EC 1.3.8.1, 1.3.8.5, 1.3.8.7). Catalysed by butyryl-CoA dehydrogenase: acads; acyl-CoA dehydrogenase: acadm; short-chain 2-methylacyl-CoA dehydrogenase: acadsb.
Links (S)-2-Methylbutanoyl-CoA and CoA. (S)-2-Methylbutanoyl-CoA + Enzyme N6-(dihydrolipoyl)lysine <=> CoA + [Dihydrolipoyllysine-residue (2-methylpropanoyl)transferase] S-(2-methylbutanoyl)dihydrolipoyllysine (R03174, EC 2.3.1.168). Catalysed by 2-oxoisovalerate dehydrogenase E2 component (dihydrolipoyl transacylase): dbt (141789650).
Lathosterol <=> 5alpha-Cholest-8-en-3beta-ol (R03353, EC 5.3.3.5). Catalysed by cholestenol Delta-isomerase: ebp.
Calcidiol <=> Vitamin D3. Calcidiol + [Oxidized NADPH---hemoprotein reductase] + H2O <=> Vitamin D3 + [Reduced NADPH---hemoprotein reductase] + Oxygen (R03611, EC 1.14.14.24). Catalysed by vitamin D 25-hydroxylase: cyp2r1 (141787992).
5-Phosphoribosylamine <=> 5'-Phosphoribosylglycinamide. ATP + 5-Phosphoribosylamine + Glycine <=> ADP + Orthophosphate + 5'-Phosphoribosylglycinamide (R04144, EC 6.3.4.13). Catalysed by phosphoribosylamine--glycine ligase / phosphoribosylglycinamide formyltransferase / phosphoribosylformylglycinamidine cyclo-ligase: 141786124.
5'-Phosphoribosylglycinamide <=> 5'-Phosphoribosyl-N-formylglycinamide. 10-Formyltetrahydrofolate + 5'-Phosphoribosylglycinamide <=> Tetrahydrofolate + 5'-Phosphoribosyl-N-formylglycinamide (R04325, EC 2.1.2.2). Catalysed by phosphoribosylamine--glycine ligase / phosphoribosylglycinamide formyltransferase / phosphoribosylformylglycinamidine cyclo-ligase: 141786124.
5'-Phosphoribosyl-N-formylglycinamide <=> 2-(Formamido)-N1-(5'-phosphoribosyl)acetamidine. ATP + 5'-Phosphoribosyl-N-formylglycinamide + L-Glutamine + H2O <=> ADP + Orthophosphate + 2-(Formamido)-N1-(5'-phosphoribosyl)acetamidine + L-Glutamate (R04463, EC 6.3.5.3). Catalysed by phosphoribosylformylglycinamidine synthase: pfas (141789296).
2-(Formamido)-N1-(5'-phosphoribosyl)acetamidine <=> Aminoimidazole ribotide. ATP + 2-(Formamido)-N1-(5'-phosphoribosyl)acetamidine <=> ADP + Orthophosphate + Aminoimidazole ribotide (R04208, EC 6.3.3.1). Catalysed by phosphoribosylamine--glycine ligase / phosphoribosylglycinamide formyltransferase / phosphoribosylformylglycinamidine cyclo-ligase: 141786124.
1-(5-Phospho-D-ribosyl)-5-amino-4-imidazolecarboxylate <=> Aminoimidazole ribotide. 1-(5-Phospho-D-ribosyl)-5-amino-4-imidazolecarboxylate <=> Aminoimidazole ribotide + CO2 (R04209, EC 4.1.1.21). Catalysed by phosphoribosylaminoimidazole carboxylase / phosphoribosylaminoimidazole-succinocarboxamide synthase: paics (141789028).
1-(5-Phospho-D-ribosyl)-5-amino-4-imidazolecarboxylate <=> 1-(5'-Phosphoribosyl)-5-amino-4-(N-succinocarboxamide)-imidazole. ATP + 1-(5-Phospho-D-ribosyl)-5-amino-4-imidazolecarboxylate + L-Aspartate <=> ADP + Orthophosphate + 1-(5'-Phosphoribosyl)-5-amino-4-(N-succinocarboxamide)-imidazole (R04591, EC 6.3.2.6). Catalysed by phosphoribosylaminoimidazole carboxylase / phosphoribosylaminoimidazole-succinocarboxamide synthase: paics.
1-(5'-Phosphoribosyl)-5-amino-4-(N-succinocarboxamide)-imidazole <=> 1-(5'-Phosphoribosyl)-5-amino-4-imidazolecarboxamide. 1-(5'-Phosphoribosyl)-5-amino-4-(N-succinocarboxamide)-imidazole <=> Fumarate + 1-(5'-Phosphoribosyl)-5-amino-4-imidazolecarboxamide (R04559, EC 4.3.2.2). Catalysed by adenylosuccinate lyase: adsl (141809289).
1-(5'-Phosphoribosyl)-5-amino-4-imidazolecarboxamide <=> 1-(5'-Phosphoribosyl)-5-formamido-4-imidazolecarboxamide. 10-Formyltetrahydrofolate + 1-(5'-Phosphoribosyl)-5-amino-4-imidazolecarboxamide <=> Tetrahydrofolate + 1-(5'-Phosphoribosyl)-5-formamido-4-imidazolecarboxamide (R04560, EC 2.1.2.3). Catalysed by phosphoribosylaminoimidazolecarboxamide formyltransferase / IMP cyclohydrolase: atic.
(2S,3S)-3-Hydroxy-2-methylbutanoyl-CoA <=> 2-Methylacetoacetyl-CoA. (2S,3S)-3-Hydroxy-2-methylbutanoyl-CoA + NAD+ <=> 2-Methylacetoacetyl-CoA + NADH + H+ (R04203, EC 1.1.1.178, 1.1.1.35). Catalysed by 3-hydroxyacyl-CoA dehydrogenase: hadh; enoyl-CoA hydratase / 3-hydroxyacyl-CoA dehydrogenase / 3,2-trans-enoyl-CoA isomerase: ehhadh; 3-hydroxyacyl-CoA dehydrogenase / 3-hydroxy-2-methylbutyryl-CoA dehydrogenase: hsd17b10 (141799412).
(2S,3S)-3-Hydroxy-2-methylbutanoyl-CoA <=> 2-Methylbut-2-enoyl-CoA. (2S,3S)-3-Hydroxy-2-methylbutanoyl-CoA <=> 2-Methylbut-2-enoyl-CoA + H2O (R04204, EC 4.2.1.17). Catalysed by enoyl-CoA hydratase: echs1; enoyl-CoA hydratase / 3-hydroxyacyl-CoA dehydrogenase / 3,2-trans-enoyl-CoA isomerase: ehhadh; enoyl-CoA hydratase / long-chain 3-hydroxyacyl-CoA dehydrogenase: hadhaa, hadhab.
1,7-Dimethylxanthine <=> 1,7-Dimethyluric acid. 1,7-Dimethylxanthine + Oxygen + H2O <=> 1,7-Dimethyluric acid + Hydrogen peroxide (R07977, EC 1.17.3.2). Catalysed by xanthine dehydrogenase/oxidase: xdh (141786064).
alpha-D-Glucose <=> alpha-D-Glucose 6-phosphate. alpha-D-Glucose + ADP <=> alpha-D-Glucose 6-phosphate + AMP (R09085, EC 2.7.1.147). Catalysed by ADP-dependent glucokinase: adpgk2, adpgk.
Very-long-chain (3R)-3-hydroxyacyl-CoA <=> Very-long-chain 3-oxoacyl-CoA. Very-long-chain (3R)-3-hydroxyacyl-CoA + NADP+ <=> Very-long-chain 3-oxoacyl-CoA + NADPH + H+ (R10826, EC 1.1.1.330). Catalysed by 17beta-estradiol 17-dehydrogenase / very-long-chain 3-oxoacyl-CoA reductase: hsd17b12b (141788377), hsd20b2 (141791777), hsd17b12a (141797172).
Very-long-chain (3R)-3-hydroxyacyl-CoA <=> Very-long-chain trans-2,3-dehydroacyl-CoA. Very-long-chain (3R)-3-hydroxyacyl-CoA <=> Very-long-chain trans-2,3-dehydroacyl-CoA + H2O (R10827, EC 4.2.1.134). Catalysed by very-long-chain (3R)-3-hydroxyacyl-CoA dehydratase: 141787350, hacd3 (141796435), hacd1 (141807208), hacd2 (141808895), hacd4 (141811311).
Very-long-chain trans-2,3-dehydroacyl-CoA <=> Very-long-chain acyl-CoA. Very-long-chain acyl-CoA + NADP+ <=> Very-long-chain trans-2,3-dehydroacyl-CoA + NADPH + H+ (R10828, EC 1.3.1.93). Catalysed by very-long-chain enoyl-CoA reductase: tecrb (141804123), tecrl2a (141807467), tecra (141809495).
UDP-glucose <=> D-Glucose 1-phosphate. UDP-glucose + H2O <=> UMP + D-Glucose 1-phosphate (R00287, EC 3.6.1.9). Catalysed by ectonucleotide pyrophosphatase/phosphodiesterase family member 1/3: enpp1 (141802250), 141802688.
UDP-glucose <=> D-Glucose 1-phosphate. UTP + D-Glucose 1-phosphate <=> Diphosphate + UDP-glucose (R00289, EC 2.7.7.9). Catalysed by UTP--glucose-1-phosphate uridylyltransferase: ugp2b (141795519), 141809262.
UDP-glucose <=> Amylose. UDP-glucose + Amylose <=> UDP + Amylose (R00292, EC 2.4.1.11). Catalysed by glycogen synthase: gys1 (141809842), gys2 (141810520); glycogenin: gyg2 (141786110), 141806196, 141807342.
Sucrose <=> D-Fructose. Sucrose + H2O <=> D-Fructose + D-Glucose (R00801, EC 3.2.1.20). Catalysed by maltase-glucoamylase: si (141797752); lysosomal alpha-glucosidase: gaa2 (141809832), gaa (141810136); neutral alpha-glucosidase C: ganc (141807046).
(S)-3-Methyl-2-oxopentanoic acid + Enzyme N6-(lipoyl)lysine <=> [Dihydrolipoyllysine-residue (2-methylpropanoyl)transferase] S-(2-methylbutanoyl)dihydrolipoyllysine + CO2 (R04225, EC 1.2.4.4). Catalysed by 2-oxoisovalerate dehydrogenase E1 component subunit alpha: bckdha (141797762); 2-oxoisovalerate dehydrogenase E1 component subunit beta: bckdhb (141800842).
Enzyme N6-(dihydrolipoyl)lysine + NAD+ <=> Enzyme N6-(lipoyl)lysine + NADH + H+ (R07618, EC 1.8.1.4). Catalysed by dihydrolipoyl dehydrogenase: dld.

Other genes on the map
bpnt2 (141804679): Golgi-resident PAP phosphatase [K15759; EC 3.1.3.7]

Modules complete in this genome
C10-C20 isoprenoid biosynthesis, non-plant eukaryotes (M00367)
C5 isoprenoid biosynthesis, mevalonate pathway (M00095)
